AGORA2 Enterococcus faecalis T6, a genome-scale metabolic model of Enterococcus faecalis T6: subsystems with one or two reactions

Benzoate degradation
1. 4-oxalocrotonate tautomerase, EC 5.3.2.6
   2-Hydroxymuconate <=> 4-Oxalocrotonate  (cytosol)
   Genes: WMM_RS15560

Aminobenzoate degradation
1. 4-Nitrophenyl phosphate phosphohydrolase, EC 3.1.3.1, 3.1.3.2, 3.1.3.41
   4-nitrophenyl phosphate(2-) + H2O => H+ + phosphate + 4-Hydroxynitrobenzene, p-Nitrophenol  (cytosol)
   Genes: WMM_RS16055

Ascorbate and aldarate metabolism
1. L-ascorbate 6-phosphate lactonase, EC 3.1.1.-
   L-ascorbate-6-phosphate + H2O => 3-keto-L-gulonate-6-phosphate + H+  (cytosol)
   Genes: WMM_RS09130

Biotin metabolism
1. biotin-carboxyl-carrier-protein:carbon-dioxide ligase (ADP-forming)
   Holocarboxylase (biotin covalent bound to Lys residue of apoC) + ATP + Bicarbonate => ADP + Carboxybiotin-carboxyl-carrier protein + H+ + phosphate  (cytosol)
   Genes: WMM_RS15655 and WMM_RS15645 and WMM_RS17330 and unknown gene

Nucleotide sugar metabolism
1. Glucose-1-Phosphate Thymidylyltransferase, EC 2.7.7.24
   dTTP + D-Glucose 1-phosphate + H+ => dTDP-glucose(2-) + Diphosphate  (cytosol)
   Genes: WMM_RS13160
2. DTDPglucose 4, 6-Dehydratase, EC 4.2.1.46
   dTDP-glucose(2-) => dTDP-4-dehydro-6-deoxy-alpha-D-glucose(2-) + H2O  (cytosol)
   Genes: WMM_RS13150 or WMM_RS13060

tRNA Charging
1. glutamyl-tRNA reductase, EC 1.2.1.70
   L-Glutamyl-tRNA(Glu) + H+ + NADPH => L-Glutamate 1-semialdehyde + NADP+ + tRNA (Glu)  (cytosol)
2. Glutamyl-tRNA synthetase, EC 6.1.1.17
   ATP + L-glutamate + tRNA (Glu) => AMP + L-Glutamyl-tRNA(Glu) + Diphosphate  (cytosol)
   Genes: WMM_RS03855

Tetrahydrobiopterin metabolism
1. GTP Cyclohydrolase I, EC 3.5.4.16
   GTP + H2O => 7,8-dihydroneopterin 3-triphosphate(4-) + Formate + H+  (cytosol)
   Genes: 1169291.3.2700_1.peg

Miscellaneous
1. Carboxylic Acid Dissociation, EC 4.2.1.1
   CO2 + H2O <=> H+ + Bicarbonate  (cytosol)

Selenoamino acid metabolism
1. Cystathionine Gamma-Lyase, EC 4.4.1.1
   H2O + selenomethionine <=> 2-Oxobutanoate + Methaneselenol + Ammonium  (cytosol)
   Genes: 1169291.3.453.peg
2. Selenophosphate Synthase, EC 2.7.9.3
   ATP + H2O + Selenide => AMP + phosphate + Selenophosphate  (cytosol)
   Genes: WMM_RS14305

Biosynthesis of siderophore group nonribosomal peptides
1. isochorismatase, EC 3.3.2.1
   H2O + Isochorismate => 2,3-Dihydro-2,3-dihydroxybenzoate + Pyruvate  (cytosol)
   Genes: WMM_RS16655

Unassigned
1. Oxaloacetate Decarboxylase, EC 1.1.1.38, 1.1.1.40, 4.1.1.-, 4.1.1.3
   H+ + Oxaloacetate => CO2 + Pyruvate  (cytosol)
   Genes: WMM_RS03520 or WMM_RS03560 or WMM_RS03555 or WMM_RS03515
2. ATP:(R)-Glycerate 3-Phosphotransferase Ec:2.7.1.31
   ATP + D-glycerate => 3-Phospho-D-glycerate + ADP + H+  (cytosol)
   Genes: WMM_RS14665

Oxidative phosphorylation
1. Inorganic Diphosphatase, EC 3.6.1.1
   H2O + Diphosphate => H+ + 2 phosphate  (cytosol)
   Genes: WMM_RS11175

Lipoate metabolism
1. RE1944, EC 2.3.1.65
   ATP + Lipoate <=> lipoyl-AMP(1-) + Diphosphate  (cytosol)
   Genes: WMM_RS15270 or WMM_RS06750

Lipopolysaccharide biosynthesis
1. dTDP-4-dehydrorhamnose reductase, reversible, EC 1.1.1.133
   dTDP-4-dehydro-6-deoxy-L-mannose(2-) + H+ + NADPH <=> dTDP-L-rhamnose + NADP+  (cytosol)
   Genes: WMM_RS13145

Others
1. Peptide-methionine thioredoxin-disulfide S-oxidoreductase
   H2O + Peptide-L-methionine + Oxidized thioredoxin <=> Peptide-L-methionine (R)-S-oxide + Reduced thioredoxin  (cytosol)
   Genes: WMM_RS16965

Sulfur metabolism
1. Thioredoxin reductase (EC 1.8.1.9)
   H+ + NADPH + Oxidized thioredoxin <=> NADP+ + Reduced thioredoxin  (cytosol)
   Genes: WMM_RS15785 or WMM_RS10180